One subsystem of AGORA2 Bacteroides ovatus CL02T12C04, a genome-scale metabolic model of Bacteroides ovatus CL02T12C04, version 2.01: 19 reactions and 5 genes.

1. alpha-amino acid:NAD+ oxidoreductase (deaminating)
   alpha-Amino acid + H2O + NAD+ ⇌ 2-Oxocarboxylate + NADH + Ammonium  (cytosol)
   Genes: Bovatus_RS10015

2. Hydrolysis of L-alanyl-L-aspartate, EC 3.4.11.23
   L-alanyl-L-aspartate + H2O ⇌ L-alanine + L-aspartate  (cytosol)
   Genes: (HMPREF1069_RS30860 or HMPREF1069_RS01255) or (HMPREF1069_RS16740 or HMPREF1069_RS14545)

3. Hydrolysis of L-alanyl-L-glutamine, EC 3.4.11.23
   L-alanyl-L-glutamine + H2O ⇌ L-alanine + L-glutamine  (cytosol)
   Genes: (HMPREF1069_RS30860 or HMPREF1069_RS01255) or (HMPREF1069_RS14545 or HMPREF1069_RS16740)

4. Hydrolysis of L-alanyl-L-glutamate, EC 3.4.11.23
   L-alanyl-L-glutamate + H2O ⇌ L-alanine + L-glutamate  (cytosol)
   Genes: (HMPREF1069_RS30860 or HMPREF1069_RS01255) or (HMPREF1069_RS16740 or HMPREF1069_RS14545)

5. Hydrolysis of L-alanylglycine, EC 3.4.11.23
   L-alanylglycine + H2O ⇌ L-alanine + Glycine  (cytosol)
   Genes: (HMPREF1069_RS30860 or HMPREF1069_RS01255) or (HMPREF1069_RS14545 or HMPREF1069_RS16740)

6. Hydrolysis of L-alanyl-L-histidine, EC 3.4.11.23
   L-alanyl-L-histidine + H2O ⇌ L-alanine + L-histidine  (cytosol)
   Genes: (HMPREF1069_RS30860 or HMPREF1069_RS01255) or (HMPREF1069_RS14545 or HMPREF1069_RS16740)

7. Hydrolysis of L-alanyl-L-leucine, EC 3.4.11.23
   L-alanyl-L-leucine + H2O ⇌ L-alanine + L-leucine  (cytosol)
   Genes: (HMPREF1069_RS01255 or HMPREF1069_RS30860) or (HMPREF1069_RS16740 or HMPREF1069_RS14545)

8. Hydrolysis of L-alanyl-L-threonine, EC 3.4.11.23
   L-alanyl-L-threonine + H2O ⇌ L-alanine + L-threonine  (cytosol)
   Genes: (HMPREF1069_RS30860 or HMPREF1069_RS01255) or (HMPREF1069_RS14545 or HMPREF1069_RS16740)

9. Hydrolysis of L-methionyl-L-alanine, EC 3.4.11.23
   H2O + L-methionyl-L-alanine ⇌ L-alanine + L-methionine  (cytosol)
   Genes: (HMPREF1069_RS01255 or HMPREF1069_RS30860) or (HMPREF1069_RS16740 or HMPREF1069_RS14545)

10. Hydrolysis of Glycyl-L-methionine, EC 3.4.11.23
   Glycyl-L-methionine + H2O ⇌ Glycine + L-methionine  (cytosol)
   Genes: (HMPREF1069_RS01255 or HMPREF1069_RS30860) or (HMPREF1069_RS16740 or HMPREF1069_RS14545)

11. Hydrolysis of Glycyl-L-asparagine, EC 3.4.11.23
   Glycyl-L-asparagine + H2O ⇌ L-asparagine + Glycine  (cytosol)
   Genes: (HMPREF1069_RS30860 or HMPREF1069_RS01255) or (HMPREF1069_RS14545 or HMPREF1069_RS16740)

12. Hydrolysis of Glycyl-L-aspartate, EC 3.4.11.23
   Glycyl-L-aspartate + H2O ⇌ L-aspartate + Glycine  (cytosol)
   Genes: (HMPREF1069_RS30860 or HMPREF1069_RS01255) or (HMPREF1069_RS14545 or HMPREF1069_RS16740)

13. Hydrolysis of Glycyl-L-glutamine, EC 3.4.11.23
   Glycyl-L-glutamine + H2O ⇌ L-glutamine + Glycine  (cytosol)
   Genes: (HMPREF1069_RS30860 or HMPREF1069_RS01255) or (HMPREF1069_RS16740 or HMPREF1069_RS14545)

14. Hydrolysis of Glycyl-L-glutamate, EC 3.4.11.23
   Glycyl-L-glutamate + H2O ⇌ L-glutamate + Glycine  (cytosol)
   Genes: (HMPREF1069_RS30860 or HMPREF1069_RS01255) or (HMPREF1069_RS16740 or HMPREF1069_RS14545)

15. Hydrolysis of Glycylleucine, EC 3.4.11.2
   Glycylleucine + H2O ⇌ Glycine + L-leucine  (cytosol)
   Genes: (HMPREF1069_RS30860 or HMPREF1069_RS01255) or (HMPREF1069_RS16740 or HMPREF1069_RS14545)

16. Hydrolysis of Glycylphenylalanine, EC 3.4.11.2
   Glycylphenylalanine + H2O ⇌ Glycine + L-phenylalanine  (cytosol)
   Genes: (HMPREF1069_RS30860 or HMPREF1069_RS01255) or (HMPREF1069_RS16740 or HMPREF1069_RS14545)

17. Hydrolysis of Prolylglycine, EC 3.4.13.18
   Glycylproline + H2O ⇌ Glycine + L-proline  (cytosol)
   Genes: (HMPREF1069_RS30860 or HMPREF1069_RS01255) or (HMPREF1069_RS14545 or HMPREF1069_RS16740)

18. Hydrolysis of Glycyl-L-tyrosine, EC 3.4.11.23
   Glycyl-L-tyrosine + H2O ⇌ Glycine + L-tyrosine  (cytosol)
   Genes: (HMPREF1069_RS01255 or HMPREF1069_RS30860) or (HMPREF1069_RS14545 or HMPREF1069_RS16740)

19. Gly-Cys aminopeptidase
   Gly-Cys + H2O → L-cysteine + Glycine  (cytosol)
   Genes: (HMPREF1069_RS30860 or HMPREF1069_RS01255) or (HMPREF1069_RS16740 or HMPREF1069_RS14545)

Genes: Bovatus_RS10015, HMPREF1069_RS30860, HMPREF1069_RS01255, HMPREF1069_RS16740, HMPREF1069_RS14545

Subsystem: Peptide metabolism